# Metabolic pathways - Leptodesmis sichuanensis (part 1 of 7)
KEGG pathway lsc01100
Organism: Leptodesmis sichuanensis (Prokaryotes > Bacteria > Cyanobacteriota > Leptodesmis)
Projected from a reference pathway through KEGG orthologs, so not all of it need apply to this organism.
Class: Pathway map

## Fatty acid biosynthesis, elongation (module M00083, complete in this genome)
1. Acetyl-[acyl-carrier protein] + Malonyl-[acyl-carrier protein] <=> Acetoacetyl-[acp]. Acetyl-[acyl-carrier protein] + Malonyl-[acyl-carrier protein] <=> Acetoacetyl-[acp] + CO2 + Acyl-carrier protein (R04355, EC 2.3.1.179). Catalysed by 3-oxoacyl-[acyl-carrier-protein] synthase II: KIK02_18770, fabF (KIK02_24285).
2. Acetoacetyl-[acp] <=> (3R)-3-Hydroxybutanoyl-[acyl-carrier protein]. (3R)-3-Hydroxybutanoyl-[acyl-carrier protein] + NADP+ <=> Acetoacetyl-[acp] + NADPH + H+ (R04533, EC 1.1.1.100). Catalysed by 3-oxoacyl-[acyl-carrier protein] reductase: fabG (KIK02_11395).
3. (3R)-3-Hydroxybutanoyl-[acyl-carrier protein] <=> But-2-enoyl-[acyl-carrier protein]. (3R)-3-Hydroxybutanoyl-[acyl-carrier protein] <=> But-2-enoyl-[acyl-carrier protein] + H2O (R04428, EC 4.2.1.59). Catalysed by 3-hydroxyacyl-[acyl-carrier-protein] dehydratase: fabZ (KIK02_08520).
4. But-2-enoyl-[acyl-carrier protein] <=> Butyryl-[acp]. Butyryl-[acp] + NAD+ <=> But-2-enoyl-[acyl-carrier protein] + NADH + H+ (R04429, EC 1.3.1.9). Catalysed by enoyl-[acyl-carrier protein] reductase I: fabI (KIK02_06000). Alternatively: Butyryl-[acp] + NADP+ <=> But-2-enoyl-[acyl-carrier protein] + NADPH + H+ (R04430, EC 1.3.1.10). Catalysed by enoyl-[acyl-carrier protein] reductase I: fabI.
5. Butyryl-[acp] + Malonyl-[acyl-carrier protein] <=> 3-Oxohexanoyl-[acp]. Butyryl-[acp] + Malonyl-[acyl-carrier protein] <=> 3-Oxohexanoyl-[acp] + CO2 + Acyl-carrier protein (R04952, EC 2.3.1.179). Catalysed by 3-oxoacyl-[acyl-carrier-protein] synthase II: KIK02_18770, fabF.
6. 3-Oxohexanoyl-[acp] <=> (3R)-3-Hydroxyhexanoyl-[acyl-carrier protein]. (3R)-3-Hydroxyhexanoyl-[acyl-carrier protein] + NADP+ <=> 3-Oxohexanoyl-[acp] + NADPH + H+ (R04953, EC 1.1.1.100). Catalysed by 3-oxoacyl-[acyl-carrier protein] reductase: fabG.
7. (3R)-3-Hydroxyhexanoyl-[acyl-carrier protein] <=> trans-Hex-2-enoyl-[acp]. (3R)-3-Hydroxyhexanoyl-[acyl-carrier protein] <=> trans-Hex-2-enoyl-[acp] + H2O (R04954, EC 4.2.1.59). Catalysed by 3-hydroxyacyl-[acyl-carrier-protein] dehydratase: fabZ.
8. trans-Hex-2-enoyl-[acp] <=> Hexanoyl-[acp]. Hexanoyl-[acp] + NAD+ <=> trans-Hex-2-enoyl-[acp] + NADH + H+ (R04955, EC 1.3.1.9). Catalysed by enoyl-[acyl-carrier protein] reductase I: fabI. Alternatively: Hexanoyl-[acp] + NADP+ <=> trans-Hex-2-enoyl-[acp] + NADPH + H+ (R04956, EC 1.3.1.10). Catalysed by enoyl-[acyl-carrier protein] reductase I: fabI.
9. Hexanoyl-[acp] + Malonyl-[acyl-carrier protein] <=> 3-Oxooctanoyl-[acp]. Hexanoyl-[acp] + Malonyl-[acyl-carrier protein] <=> 3-Oxooctanoyl-[acp] + CO2 + Acyl-carrier protein (R04957, EC 2.3.1.179). Catalysed by 3-oxoacyl-[acyl-carrier-protein] synthase II: KIK02_18770, fabF.
10. 3-Oxooctanoyl-[acp] <=> (3R)-3-Hydroxyoctanoyl-[acyl-carrier protein]. (3R)-3-Hydroxyoctanoyl-[acyl-carrier protein] + NADP+ <=> 3-Oxooctanoyl-[acp] + NADPH + H+ (R04536, EC 1.1.1.100). Catalysed by 3-oxoacyl-[acyl-carrier protein] reductase: fabG.
11. (3R)-3-Hydroxyoctanoyl-[acyl-carrier protein] <=> trans-Oct-2-enoyl-[acp]. (3R)-3-Hydroxyoctanoyl-[acyl-carrier protein] <=> trans-Oct-2-enoyl-[acp] + H2O (R04537, EC 4.2.1.59). Catalysed by 3-hydroxyacyl-[acyl-carrier-protein] dehydratase: fabZ.
12. trans-Oct-2-enoyl-[acp] <=> Octanoyl-[acp]. Octanoyl-[acp] + NAD+ <=> trans-Oct-2-enoyl-[acp] + NADH + H+ (R04958, EC 1.3.1.9). Catalysed by enoyl-[acyl-carrier protein] reductase I: fabI. Alternatively: Octanoyl-[acp] + NADP+ <=> trans-Oct-2-enoyl-[acp] + NADPH + H+ (R04959, EC 1.3.1.10). Catalysed by enoyl-[acyl-carrier protein] reductase I: fabI.
13. Octanoyl-[acp] + Malonyl-[acyl-carrier protein] <=> 3-Oxodecanoyl-[acp]. Octanoyl-[acp] + Malonyl-[acyl-carrier protein] <=> 3-Oxodecanoyl-[acp] + CO2 + Acyl-carrier protein (R04960, EC 2.3.1.179). Catalysed by 3-oxoacyl-[acyl-carrier-protein] synthase II: KIK02_18770, fabF.
14. 3-Oxodecanoyl-[acp] <=> (3R)-3-Hydroxydecanoyl-[acyl-carrier protein]. (3R)-3-Hydroxydecanoyl-[acyl-carrier protein] + NADP+ <=> 3-Oxodecanoyl-[acp] + NADPH (R04534, EC 1.1.1.100). Catalysed by 3-oxoacyl-[acyl-carrier protein] reductase: fabG.
15. (3R)-3-Hydroxydecanoyl-[acyl-carrier protein] <=> trans-Dec-2-enoyl-[acp]. (3R)-3-Hydroxydecanoyl-[acyl-carrier protein] <=> trans-Dec-2-enoyl-[acp] + H2O (R04535, EC 4.2.1.59). Catalysed by 3-hydroxyacyl-[acyl-carrier-protein] dehydratase: fabZ.
16. trans-Dec-2-enoyl-[acp] <=> Decanoyl-[acp]. Decanoyl-[acp] + NAD+ <=> trans-Dec-2-enoyl-[acp] + NADH + H+ (R04961, EC 1.3.1.9). Catalysed by enoyl-[acyl-carrier protein] reductase I: fabI. Alternatively: Decanoyl-[acp] + NADP+ <=> trans-Dec-2-enoyl-[acp] + NADPH + H+ (R04962, EC 1.3.1.10). Catalysed by enoyl-[acyl-carrier protein] reductase I: fabI.
17. Decanoyl-[acp] + Malonyl-[acyl-carrier protein] <=> 3-Oxododecanoyl-[acp]. Decanoyl-[acp] + Malonyl-[acyl-carrier protein] <=> 3-Oxododecanoyl-[acp] + CO2 + Acyl-carrier protein (R04963, EC 2.3.1.179). Catalysed by 3-oxoacyl-[acyl-carrier-protein] synthase II: KIK02_18770, fabF.
18. 3-Oxododecanoyl-[acp] <=> (3R)-3-Hydroxydodecanoyl-[acyl-carrier protein]. (3R)-3-Hydroxydodecanoyl-[acyl-carrier protein] + NADP+ <=> 3-Oxododecanoyl-[acp] + NADPH + H+ (R04964, EC 1.1.1.100). Catalysed by 3-oxoacyl-[acyl-carrier protein] reductase: fabG.
19. (3R)-3-Hydroxydodecanoyl-[acyl-carrier protein] <=> trans-Dodec-2-enoyl-[acp]. (3R)-3-Hydroxydodecanoyl-[acyl-carrier protein] <=> trans-Dodec-2-enoyl-[acp] + H2O (R04965, EC 4.2.1.59). Catalysed by 3-hydroxyacyl-[acyl-carrier-protein] dehydratase: fabZ.
20. trans-Dodec-2-enoyl-[acp] <=> Dodecanoyl-[acyl-carrier protein]. Dodecanoyl-[acyl-carrier protein] + NAD+ <=> trans-Dodec-2-enoyl-[acp] + NADH + H+ (R04724, EC 1.3.1.9). Catalysed by enoyl-[acyl-carrier protein] reductase I: fabI. Alternatively: Dodecanoyl-[acyl-carrier protein] + NADP+ <=> trans-Dodec-2-enoyl-[acp] + NADPH + H+ (R04725, EC 1.3.1.10). Catalysed by enoyl-[acyl-carrier protein] reductase I: fabI.
21. Dodecanoyl-[acyl-carrier protein] + Malonyl-[acyl-carrier protein] <=> 3-Oxotetradecanoyl-[acp]. Dodecanoyl-[acyl-carrier protein] + Malonyl-[acyl-carrier protein] <=> 3-Oxotetradecanoyl-[acp] + CO2 + Acyl-carrier protein (R04726, EC 2.3.1.179). Catalysed by 3-oxoacyl-[acyl-carrier-protein] synthase II: KIK02_18770, fabF.
22. 3-Oxotetradecanoyl-[acp] <=> (3R)-3-Hydroxytetradecanoyl-[acyl-carrier protein]. (3R)-3-Hydroxytetradecanoyl-[acyl-carrier protein] + NADP+ <=> 3-Oxotetradecanoyl-[acp] + NADPH + H+ (R04566, EC 1.1.1.100). Catalysed by 3-oxoacyl-[acyl-carrier protein] reductase: fabG.
23. (3R)-3-Hydroxytetradecanoyl-[acyl-carrier protein] <=> trans-Tetradec-2-enoyl-[acp]. (3R)-3-Hydroxytetradecanoyl-[acyl-carrier protein] <=> trans-Tetradec-2-enoyl-[acp] + H2O (R04568, EC 4.2.1.59). Catalysed by 3-hydroxyacyl-[acyl-carrier-protein] dehydratase: fabZ.
24. trans-Tetradec-2-enoyl-[acp] <=> Tetradecanoyl-[acp]. Tetradecanoyl-[acp] + NAD+ <=> trans-Tetradec-2-enoyl-[acp] + NADH + H+ (R04966, EC 1.3.1.9). Catalysed by enoyl-[acyl-carrier protein] reductase I: fabI. Alternatively: Tetradecanoyl-[acp] + NADP+ <=> trans-Tetradec-2-enoyl-[acp] + NADPH + H+ (R04967, EC 1.3.1.10). Catalysed by enoyl-[acyl-carrier protein] reductase I: fabI.
25. Tetradecanoyl-[acp] + Malonyl-[acyl-carrier protein] <=> 3-Oxohexadecanoyl-[acp]. Tetradecanoyl-[acp] + Malonyl-[acyl-carrier protein] <=> 3-Oxohexadecanoyl-[acp] + CO2 + Acyl-carrier protein (R04968, EC 2.3.1.179). Catalysed by 3-oxoacyl-[acyl-carrier-protein] synthase II: KIK02_18770, fabF.
26. 3-Oxohexadecanoyl-[acp] <=> (3R)-3-Hydroxypalmitoyl-[acyl-carrier protein]. (3R)-3-Hydroxypalmitoyl-[acyl-carrier protein] + NADP+ <=> 3-Oxohexadecanoyl-[acp] + NADPH + H+ (R04543, EC 1.1.1.100). Catalysed by 3-oxoacyl-[acyl-carrier protein] reductase: fabG.
27. (3R)-3-Hydroxypalmitoyl-[acyl-carrier protein] <=> trans-Hexadec-2-enoyl-[acp]. (3R)-3-Hydroxypalmitoyl-[acyl-carrier protein] <=> trans-Hexadec-2-enoyl-[acp] + H2O (R04544, EC 4.2.1.59). Catalysed by 3-hydroxyacyl-[acyl-carrier-protein] dehydratase: fabZ.
28. trans-Hexadec-2-enoyl-[acp] <=> Hexadecanoyl-[acp]. Hexadecanoyl-[acp] + NAD+ <=> trans-Hexadec-2-enoyl-[acp] + NADH + H+ (R04969, EC 1.3.1.9). Catalysed by enoyl-[acyl-carrier protein] reductase I: fabI. Alternatively: Hexadecanoyl-[acp] + NADP+ <=> trans-Hexadec-2-enoyl-[acp] + NADPH + H+ (R04970, EC 1.3.1.10). Catalysed by enoyl-[acyl-carrier protein] reductase I: fabI.

## Reductive pentose phosphate cycle (Calvin cycle) (module M00165, complete in this genome)
1. CO2 + D-Ribulose 1,5-bisphosphate <=> 3-Phospho-D-glycerate. D-Ribulose 1,5-bisphosphate + CO2 + H2O <=> 2 3-Phospho-D-glycerate (R00024, EC 4.1.1.39). Catalysed by ribulose-bisphosphate carboxylase large chain: KIK02_17265; ribulose-bisphosphate carboxylase small chain: KIK02_17275.
2. 3-Phospho-D-glycerate <=> 3-Phospho-D-glyceroyl phosphate. ATP + 3-Phospho-D-glycerate <=> ADP + 3-Phospho-D-glyceroyl phosphate (R01512, EC 2.7.2.3). Catalysed by phosphoglycerate kinase: KIK02_05695.
3. 3-Phospho-D-glyceroyl phosphate <=> D-Glyceraldehyde 3-phosphate. D-Glyceraldehyde 3-phosphate + Orthophosphate + NAD+ <=> 3-Phospho-D-glyceroyl phosphate + NADH + H+ (R01061, EC 1.2.1.12, 1.2.1.59). Catalysed by glyceraldehyde 3-phosphate dehydrogenase (phosphorylating): gap (KIK02_00505); glyceraldehyde-3-phosphate dehydrogenase (NAD(P)+) (phosphorylating): KIK02_14375. Alternatively: D-Glyceraldehyde 3-phosphate + Orthophosphate + NADP+ <=> 3-Phospho-D-glyceroyl phosphate + NADPH + H+ (R01063, EC 1.2.1.59). Catalysed by glyceraldehyde-3-phosphate dehydrogenase (NAD(P)+) (phosphorylating): KIK02_14375.
4. D-Glyceraldehyde 3-phosphate <=> Glycerone phosphate (R01015, EC 5.3.1.1). Catalysed by triosephosphate isomerase (TIM): tpiA (KIK02_17990).
5. D-Glyceraldehyde 3-phosphate + Glycerone phosphate <=> D-Fructose 1,6-bisphosphate. D-Fructose 1,6-bisphosphate <=> Glycerone phosphate + D-Glyceraldehyde 3-phosphate (R01068, EC 4.1.2.13). Catalysed by fructose-bisphosphate aldolase, class II: fba (KIK02_02215).
6. D-Fructose 1,6-bisphosphate <=> D-Fructose 6-phosphate. D-Fructose 1,6-bisphosphate + H2O <=> D-Fructose 6-phosphate + Orthophosphate (R00762, EC 3.1.3.11). Catalysed by fructose-1,6-bisphosphatase I: fbp (KIK02_18960); fructose-1,6-bisphosphatase II / sedoheptulose-1,7-bisphosphatase: glpX (KIK02_23185).
7. D-Fructose 6-phosphate + D-Glyceraldehyde 3-phosphate <=> D-Erythrose 4-phosphate + D-Xylulose 5-phosphate (R01067, EC 2.2.1.1). Catalysed by transketolase: tkt (KIK02_24280).
8. D-Erythrose 4-phosphate + Glycerone phosphate <=> Sedoheptulose 1,7-bisphosphate. Sedoheptulose 1,7-bisphosphate <=> Glycerone phosphate + D-Erythrose 4-phosphate (R01829, EC 4.1.2.13). Catalysed by fructose-bisphosphate aldolase, class II: fba.
9. From the product of step 7: D-Erythrose 4-phosphate + D-Fructose 6-phosphate <=> Sedoheptulose 7-phosphate + D-Glyceraldehyde 3-phosphate. Sedoheptulose 7-phosphate + D-Glyceraldehyde 3-phosphate <=> D-Erythrose 4-phosphate + D-Fructose 6-phosphate (R08575, EC 2.2.1.2). Catalysed by transaldolase: KIK02_00510, tal (KIK02_18965).
10. From the product of step 8: Sedoheptulose 1,7-bisphosphate <=> Sedoheptulose 7-phosphate. Sedoheptulose 1,7-bisphosphate + H2O <=> Sedoheptulose 7-phosphate + Orthophosphate (R01845, EC 3.1.3.11, 3.1.3.37). Catalysed by fructose-1,6-bisphosphatase II / sedoheptulose-1,7-bisphosphatase: glpX.
11. Sedoheptulose 7-phosphate + D-Glyceraldehyde 3-phosphate <=> D-Ribose 5-phosphate + D-Xylulose 5-phosphate (R01641, EC 2.2.1.1). Catalysed by transketolase: tkt.
12. D-Ribose 5-phosphate <=> D-Ribulose 5-phosphate (R01056, EC 5.3.1.6). Catalysed by ribose 5-phosphate isomerase A: rpiA (KIK02_22605).
13. From the product of step 11: D-Xylulose 5-phosphate <=> D-Ribulose 5-phosphate. D-Ribulose 5-phosphate <=> D-Xylulose 5-phosphate (R01529, EC 5.1.3.1). Catalysed by ribulose-phosphate 3-epimerase: KIK02_09585.
14. D-Ribulose 5-phosphate <=> D-Ribulose 1,5-bisphosphate. ATP + D-Ribulose 5-phosphate <=> ADP + D-Ribulose 1,5-bisphosphate (R01523, EC 2.7.1.19). Catalysed by phosphoribulokinase: KIK02_15835, KIK02_15850.

## Pentose phosphate pathway (Pentose phosphate cycle) (module M00004, complete in this genome)
1. beta-D-Glucose 6-phosphate <=> D-Glucono-1,5-lactone 6-phosphate. beta-D-Glucose 6-phosphate + NADP+ <=> D-Glucono-1,5-lactone 6-phosphate + NADPH + H+ (R02736, EC 1.1.1.363, 1.1.1.49). Catalysed by glucose-6-phosphate 1-dehydrogenase: KIK02_18970. Alternatively: beta-D-Glucose 6-phosphate + NAD+ <=> D-Glucono-1,5-lactone 6-phosphate + NADH + H+ (R10907, EC 1.1.1.363). Catalysed by glucose-6-phosphate 1-dehydrogenase: KIK02_18970.
2. D-Glucono-1,5-lactone 6-phosphate <=> 6-Phospho-D-gluconate. D-Glucono-1,5-lactone 6-phosphate + H2O <=> 6-Phospho-D-gluconate (R02035, EC 3.1.1.31). Catalysed by 6-phosphogluconolactonase: pgl (KIK02_24010).
3. 6-Phospho-D-gluconate <=> D-Ribulose 5-phosphate. 6-Phospho-D-gluconate + NADP+ <=> D-Ribulose 5-phosphate + CO2 + NADPH + H+ (R01528, EC 1.1.1.44). Catalysed by 6-phosphogluconate dehydrogenase: gnd (KIK02_08555). Alternatively: 6-Phospho-D-gluconate + NAD+ <=> D-Ribulose 5-phosphate + CO2 + NADH + H+ (R10221, EC 1.1.1.343). Catalysed by 6-phosphogluconate dehydrogenase: gnd.
4. D-Ribulose 5-phosphate <=> D-Xylulose 5-phosphate. Reaction R01529 (KIK02_09585), as in step 13 of module M00165.
5. From the product of step 3: D-Ribulose 5-phosphate <=> D-Ribose 5-phosphate. Reaction R01056 (rpiA), as in step 12 of module M00165.
6. D-Ribose 5-phosphate + D-Xylulose 5-phosphate <=> Sedoheptulose 7-phosphate + D-Glyceraldehyde 3-phosphate. Reaction R01641 (tkt), as in step 11 of module M00165.
7. Sedoheptulose 7-phosphate + D-Glyceraldehyde 3-phosphate <=> D-Erythrose 4-phosphate + D-Fructose 6-phosphate. Reaction R08575 (KIK02_00510, tal), as in step 9 of module M00165.
8. D-Erythrose 4-phosphate + D-Xylulose 5-phosphate <=> D-Fructose 6-phosphate + D-Glyceraldehyde 3-phosphate. Reaction R01067 (tkt), as in step 7 of module M00165.
9. D-Fructose 6-phosphate <=> alpha-D-Glucose 6-phosphate. alpha-D-Glucose 6-phosphate <=> D-Fructose 6-phosphate (R13199, EC 5.3.1.9). Catalysed by glucose-6-phosphate isomerase: KIK02_00495.
10. alpha-D-Glucose 6-phosphate <=> beta-D-Glucose 6-phosphate (R02739, EC 5.3.1.9). Catalysed by glucose-6-phosphate isomerase: KIK02_00495.

## Glycolysis (Embden-Meyerhof pathway), glucose => pyruvate (module M00001, complete in this genome)
1. alpha-D-Glucose <=> alpha-D-Glucose 6-phosphate. ATP + alpha-D-Glucose <=> ADP + alpha-D-Glucose 6-phosphate (R01786, EC 2.7.1.2). Catalysed by glucokinase: KIK02_00490; glucokinase: KIK02_14215. Alternatively: Polyphosphate + alpha-D-Glucose <=> Polyphosphate + alpha-D-Glucose 6-phosphate (R02189, EC 2.7.1.63). Catalysed by polyphosphate glucokinase: KIK02_07030.
2. alpha-D-Glucose 6-phosphate <=> D-Fructose 6-phosphate. Reaction R13199 (KIK02_00495), as in step 9 of module M00004.
3. D-Fructose 6-phosphate <=> D-Fructose 1,6-bisphosphate. ATP + D-Fructose 6-phosphate <=> ADP + D-Fructose 1,6-bisphosphate (R00756, EC 2.7.1.11). Catalysed by ATP-dependent phosphofructokinase / diphosphate-dependent phosphofructokinase: KIK02_08900, KIK02_12010, KIK02_20980.
4. D-Fructose 1,6-bisphosphate <=> Glycerone phosphate + D-Glyceraldehyde 3-phosphate. Reaction R01068 (fba), as in step 5 of module M00165.
5. Glycerone phosphate <=> D-Glyceraldehyde 3-phosphate. Reaction R01015 (tpiA), as in step 4 of module M00165.
6. D-Glyceraldehyde 3-phosphate <=> 3-Phospho-D-glyceroyl phosphate. Reaction R01061 (gap, KIK02_14375), as in step 3 of module M00165. Alternatively: Reaction R01063 (KIK02_14375), as in step 3 of module M00165.
7. 3-Phospho-D-glyceroyl phosphate <=> 3-Phospho-D-glycerate. Reaction R01512 (KIK02_05695), as in step 2 of module M00165.
8. 3-Phospho-D-glycerate <=> 2-Phospho-D-glycerate. 2-Phospho-D-glycerate <=> 3-Phospho-D-glycerate (R01518, EC 5.4.2.12). Catalysed by 2,3-bisphosphoglycerate-independent phosphoglycerate mutase: gpmI (KIK02_02045).
9. 2-Phospho-D-glycerate <=> Phosphoenolpyruvate. 2-Phospho-D-glycerate <=> Phosphoenolpyruvate + H2O (R00658, EC 4.2.1.11). Catalysed by enolase 1/2/3: eno (KIK02_10235).
10. Phosphoenolpyruvate <=> Pyruvate. ATP + Pyruvate <=> ADP + Phosphoenolpyruvate (R00200, EC 2.7.1.40). Catalysed by pyruvate kinase: pyk (KIK02_04090), pyk (KIK02_04760), KIK02_11025.

## Valine/isoleucine biosynthesis, pyruvate => valine / 2-oxobutanoate => isoleucine (module M00019, complete in this genome)
1. Pyruvate <=> (S)-2-Acetolactate. (S)-2-Acetolactate + CO2 <=> 2 Pyruvate (R00226, EC 2.2.1.6). Catalysed by acetolactate synthase I/II/III large subunit: KIK02_16185, ilvB (KIK02_22735); acetolactate synthase I/III small subunit: ilvN (KIK02_07270).
2. (S)-2-Acetolactate <=> 3-Hydroxy-3-methyl-2-oxobutanoic acid (R05071, EC 1.1.1.86). Catalysed by ketol-acid reductoisomerase: ilvC (KIK02_13715).
3. 3-Hydroxy-3-methyl-2-oxobutanoic acid => (R)-2,3-Dihydroxy-3-methylbutanoate. (R)-2,3-Dihydroxy-3-methylbutanoate + NADP+ <=> 3-Hydroxy-3-methyl-2-oxobutanoic acid + NADPH + H+ (R04440, EC 1.1.1.86). Catalysed by ketol-acid reductoisomerase: ilvC.
* Alternative to steps 2-3: (S)-2-Acetolactate => (R)-2,3-Dihydroxy-3-methylbutanoate. (R)-2,3-Dihydroxy-3-methylbutanoate + NADP+ <=> (S)-2-Acetolactate + NADPH + H+ (R04439, EC 1.1.1.86). Catalysed by ketol-acid reductoisomerase: ilvC.
4. (R)-2,3-Dihydroxy-3-methylbutanoate <=> 3-Methyl-2-oxobutanoic acid. (R)-2,3-Dihydroxy-3-methylbutanoate <=> 3-Methyl-2-oxobutanoic acid + H2O (R04441, EC 4.2.1.9). Catalysed by dihydroxy-acid dehydratase: ilvD (KIK02_00600).
5. 3-Methyl-2-oxobutanoic acid <=> L-Valine. L-Valine + 2-Oxoglutarate <=> 3-Methyl-2-oxobutanoic acid + L-Glutamate (R01214, EC 2.6.1.42). Catalysed by branched-chain amino acid aminotransferase: KIK02_16230.
6. New starting compound: 2-Oxobutanoate <=> (S)-2-Aceto-2-hydroxybutanoate. Pyruvate + 2-Oxobutanoate <=> (S)-2-Aceto-2-hydroxybutanoate + CO2 (R08648, EC 2.2.1.6). Catalysed by acetolactate synthase I/II/III large subunit: KIK02_16185, ilvB; acetolactate synthase I/III small subunit: ilvN.
7. (S)-2-Aceto-2-hydroxybutanoate <=> (R)-3-Hydroxy-3-methyl-2-oxopentanoate (R05069, EC 1.1.1.86). Catalysed by ketol-acid reductoisomerase: ilvC.
8. (R)-3-Hydroxy-3-methyl-2-oxopentanoate => (R)-2,3-Dihydroxy-3-methylpentanoate. (R)-2,3-Dihydroxy-3-methylpentanoate + NADP+ <=> (R)-3-Hydroxy-3-methyl-2-oxopentanoate + NADPH + H+ (R05068, EC 1.1.1.86). Catalysed by ketol-acid reductoisomerase: ilvC.
9. (R)-2,3-Dihydroxy-3-methylpentanoate <=> (S)-3-Methyl-2-oxopentanoic acid. (R)-2,3-Dihydroxy-3-methylpentanoate <=> (S)-3-Methyl-2-oxopentanoic acid + H2O (R05070, EC 4.2.1.9). Catalysed by dihydroxy-acid dehydratase: ilvD.
10. (S)-3-Methyl-2-oxopentanoic acid <=> L-Isoleucine. L-Isoleucine + 2-Oxoglutarate <=> (S)-3-Methyl-2-oxopentanoic acid + L-Glutamate (R02199, EC 2.6.1.42). Catalysed by branched-chain amino acid aminotransferase: KIK02_16230.

## De novo purine biosynthesis, PRPP + glutamine => IMP (module M00048, complete in this genome)
1. 5-Phospho-alpha-D-ribose 1-diphosphate + L-Glutamine <=> 5-Phosphoribosylamine. 5-Phosphoribosylamine + Diphosphate + L-Glutamate <=> L-Glutamine + 5-Phospho-alpha-D-ribose 1-diphosphate + H2O (R01072, EC 2.4.2.14). Catalysed by amidophosphoribosyltransferase: KIK02_13770.
2. 5-Phosphoribosylamine <=> 5'-Phosphoribosylglycinamide. ATP + 5-Phosphoribosylamine + Glycine <=> ADP + Orthophosphate + 5'-Phosphoribosylglycinamide (R04144, EC 6.3.4.13). Catalysed by phosphoribosylamine---glycine ligase: purD (KIK02_16595).
3. 5'-Phosphoribosylglycinamide <=> 5'-Phosphoribosyl-N-formylglycinamide. 10-Formyltetrahydrofolate + 5'-Phosphoribosylglycinamide <=> Tetrahydrofolate + 5'-Phosphoribosyl-N-formylglycinamide (R04325, EC 2.1.2.2). Catalysed by phosphoribosylglycinamide formyltransferase 1: KIK02_22110.
4. 5'-Phosphoribosyl-N-formylglycinamide <=> 2-(Formamido)-N1-(5'-phosphoribosyl)acetamidine. ATP + 5'-Phosphoribosyl-N-formylglycinamide + L-Glutamine + H2O <=> ADP + Orthophosphate + 2-(Formamido)-N1-(5'-phosphoribosyl)acetamidine + L-Glutamate (R04463, EC 6.3.5.3). Catalysed by phosphoribosylformylglycinamidine synthase subunit PurS: purS (KIK02_10720); phosphoribosylformylglycinamidine synthase subunit PurQ / glutaminase: purQ (KIK02_18610); phosphoribosylformylglycinamidine synthase subunit PurL: purL (KIK02_13765).
5. 2-(Formamido)-N1-(5'-phosphoribosyl)acetamidine <=> Aminoimidazole ribotide. ATP + 2-(Formamido)-N1-(5'-phosphoribosyl)acetamidine <=> ADP + Orthophosphate + Aminoimidazole ribotide (R04208, EC 6.3.3.1). Catalysed by phosphoribosylformylglycinamidine cyclo-ligase: purM (KIK02_16565).
6. Aminoimidazole ribotide <=> 5-Carboxyamino-1-(5-phospho-D-ribosyl)imidazole. ATP + Aminoimidazole ribotide + HCO3- <=> ADP + Orthophosphate + 5-Carboxyamino-1-(5-phospho-D-ribosyl)imidazole (R07404, EC 6.3.4.18). Catalysed by 5-(carboxyamino)imidazole ribonucleotide synthase: KIK02_20885.
7. 5-Carboxyamino-1-(5-phospho-D-ribosyl)imidazole <=> 1-(5-Phospho-D-ribosyl)-5-amino-4-imidazolecarboxylate (R07405, EC 5.4.99.18). Catalysed by 5-(carboxyamino)imidazole ribonucleotide mutase: purE (KIK02_07565).
8. 1-(5-Phospho-D-ribosyl)-5-amino-4-imidazolecarboxylate <=> 1-(5'-Phosphoribosyl)-5-amino-4-(N-succinocarboxamide)-imidazole. ATP + 1-(5-Phospho-D-ribosyl)-5-amino-4-imidazolecarboxylate + L-Aspartate <=> ADP + Orthophosphate + 1-(5'-Phosphoribosyl)-5-amino-4-(N-succinocarboxamide)-imidazole (R04591, EC 6.3.2.6). Catalysed by phosphoribosylaminoimidazole-succinocarboxamide synthase: KIK02_08505.
9. 1-(5'-Phosphoribosyl)-5-amino-4-(N-succinocarboxamide)-imidazole <=> 1-(5'-Phosphoribosyl)-5-amino-4-imidazolecarboxamide. 1-(5'-Phosphoribosyl)-5-amino-4-(N-succinocarboxamide)-imidazole <=> Fumarate + 1-(5'-Phosphoribosyl)-5-amino-4-imidazolecarboxamide (R04559, EC 4.3.2.2). Catalysed by adenylosuccinate lyase: KIK02_18855.
10. 1-(5'-Phosphoribosyl)-5-amino-4-imidazolecarboxamide <=> 1-(5'-Phosphoribosyl)-5-formamido-4-imidazolecarboxamide. 10-Formyltetrahydrofolate + 1-(5'-Phosphoribosyl)-5-amino-4-imidazolecarboxamide <=> Tetrahydrofolate + 1-(5'-Phosphoribosyl)-5-formamido-4-imidazolecarboxamide (R04560, EC 2.1.2.3). Catalysed by phosphoribosylaminoimidazolecarboxamide formyltransferase / IMP cyclohydrolase: purH (KIK02_02540).
11. 1-(5'-Phosphoribosyl)-5-formamido-4-imidazolecarboxamide <=> IMP. IMP + H2O <=> 1-(5'-Phosphoribosyl)-5-formamido-4-imidazolecarboxamide (R01127, EC 3.5.4.10). Catalysed by phosphoribosylaminoimidazolecarboxamide formyltransferase / IMP cyclohydrolase: purH.

## Heme biosynthesis, plants and bacteria, glutamate => heme (module M00121, complete in this genome)
1. L-Glutamate <=> L-Glutamyl-tRNA(Glu). tRNA(Glu) + L-Glutamate + ATP <=> L-Glutamyl-tRNA(Glu) + Diphosphate + AMP (R05578, EC 6.1.1.17). Catalysed by glutamyl-tRNA synthetase: KIK02_05450.
2. L-Glutamyl-tRNA(Glu) <=> (S)-4-Amino-5-oxopentanoate. L-Glutamyl-tRNA(Glu) + NADPH + H+ <=> (S)-4-Amino-5-oxopentanoate + tRNA(Glu) + NADP+ (R04109, EC 1.2.1.70). Catalysed by glutamyl-tRNA reductase: KIK02_23190.
3. (S)-4-Amino-5-oxopentanoate <=> 5-Aminolevulinate. 5-Aminolevulinate <=> (S)-4-Amino-5-oxopentanoate (R02272, EC 5.4.3.8). Catalysed by glutamate-1-semialdehyde 2,1-aminomutase: hemL (KIK02_07395).
4. 5-Aminolevulinate <=> Porphobilinogen. 2 5-Aminolevulinate <=> Porphobilinogen + 2 H2O (R00036, EC 4.2.1.24). Catalysed by porphobilinogen synthase: hemB (KIK02_21475).
5. Porphobilinogen <=> Hydroxymethylbilane. 4 Porphobilinogen + H2O <=> Hydroxymethylbilane + 4 Ammonia (R00084, EC 2.5.1.61). Catalysed by hydroxymethylbilane synthase: hemC (KIK02_08670).
6. Hydroxymethylbilane <=> Uroporphyrinogen III. Hydroxymethylbilane <=> Uroporphyrinogen III + H2O (R03165, EC 4.2.1.75). Catalysed by uroporphyrinogen III methyltransferase / synthase: cobA (KIK02_03925).
7. Uroporphyrinogen III <=> Coproporphyrinogen III. Uroporphyrinogen III <=> Coproporphyrinogen III + 4 CO2 (R03197, EC 4.1.1.37). Catalysed by uroporphyrinogen decarboxylase: hemE (KIK02_19950), hemE (KIK02_22985).
8. Coproporphyrinogen III <=> Protoporphyrinogen IX. Coproporphyrinogen III + Oxygen <=> Protoporphyrinogen IX + 2 CO2 + 2 H2O (R03220, EC 1.3.3.3). Catalysed by coproporphyrinogen III oxidase: hemF (KIK02_06445). Alternatively: Coproporphyrinogen III + 2 S-Adenosyl-L-methionine <=> Protoporphyrinogen IX + 2 CO2 + 2 L-Methionine + 2 5'-Deoxyadenosine (R06895, EC 1.3.98.3). Catalysed by oxygen-independent coproporphyrinogen III oxidase: hemN (KIK02_06930).
9. Protoporphyrinogen IX <=> Protoporphyrin. Protoporphyrinogen IX + 3 Acceptor <=> Protoporphyrin + 3 Reduced acceptor (R12605, EC 1.3.99.-). Catalysed by protoporphyrinogen IX oxidase: hemJ (KIK02_07475).
10. Protoporphyrin <=> Heme. Protoporphyrin + Fe2+ <=> Heme + 2 H+ (R00310, EC 4.98.1.1). Catalysed by protoporphyrin/coproporphyrin ferrochelatase: KIK02_00540, hemH (KIK02_07300).

## Lycopene biosynthesis, geranylgeranyl-PP => lycopene (module M00097, complete in this genome)
1. Geranylgeranyl diphosphate <=> Prephytoene diphosphate. 2 Geranylgeranyl diphosphate <=> Diphosphate + Prephytoene diphosphate (R02065, EC 2.5.1.32). Catalysed by 15-cis-phytoene synthase: KIK02_13670.
2. Prephytoene diphosphate <=> 15-cis-Phytoene. Prephytoene diphosphate <=> Diphosphate + 15-cis-Phytoene (R04218, EC 2.5.1.32). Catalysed by 15-cis-phytoene synthase: KIK02_13670.
3. 15-cis-Phytoene <=> 15,9'-dicis-Phytofluene. 15-cis-Phytoene + Plastoquinone <=> 15,9'-dicis-Phytofluene + Plastoquinol (R09653, EC 1.3.5.5). Catalysed by 15-cis-phytoene desaturase: pds (KIK02_13675).
4. 15,9'-dicis-Phytofluene <=> 9,15,9'-tricis-zeta-Carotene. 15,9'-dicis-Phytofluene + Plastoquinone <=> 9,15,9'-tricis-zeta-Carotene + Plastoquinol (R09654, EC 1.3.5.5). Catalysed by 15-cis-phytoene desaturase: pds.
5. 9,15,9'-tricis-zeta-Carotene <=> 9,9'-dicis-zeta-Carotene (R09655, EC 5.2.1.12). Catalysed by zeta-carotene isomerase: KIK02_09165.
6. 9,9'-dicis-zeta-Carotene <=> 7,9,9'-tricis-Neurosporene. 9,9'-dicis-zeta-Carotene + Quinone <=> 7,9,9'-tricis-Neurosporene + Hydroquinone (R09656, EC 1.3.5.6). Catalysed by zeta-carotene desaturase: zds (KIK02_22960).
7. 7,9,9'-tricis-Neurosporene <=> 7,9,7',9'-tetracis-Lycopene. 7,9,9'-tricis-Neurosporene + Quinone <=> 7,9,7',9'-tetracis-Lycopene + Hydroquinone (R09658, EC 1.3.5.6). Catalysed by zeta-carotene desaturase: zds.
8. 7,9,7',9'-tetracis-Lycopene <=> Lycopene (R07512, EC 5.2.1.13). Catalysed by prolycopene isomerase: crtH (KIK02_22195).
9. From the product of step 2: 15-cis-Phytoene <=> all-trans-Phytofluene. Reaction R09692. No gene is listed for this step.
10. all-trans-Phytofluene <=> all-trans-zeta-Carotene. all-trans-Phytofluene + Acceptor <=> all-trans-zeta-Carotene + Reduced acceptor (R04787, EC 1.3.5.5). Catalysed by 15-cis-phytoene desaturase: pds.
11. all-trans-zeta-Carotene <=> all-trans-Neurosporene. all-trans-zeta-Carotene + Reduced acceptor + Oxygen <=> all-trans-Neurosporene + 2 H2O + Acceptor (R04798, EC 1.3.5.6). Catalysed by zeta-carotene desaturase: zds.
12. all-trans-Neurosporene <=> Lycopene. all-trans-Neurosporene + Reduced acceptor + Oxygen <=> Lycopene + Acceptor + 2 H2O (R04800, EC 1.3.5.6). Catalysed by zeta-carotene desaturase: zds.

## C5 isoprenoid biosynthesis, non-mevalonate pathway (module M00096, complete in this genome)
1. D-Glyceraldehyde 3-phosphate + Pyruvate <=> 1-Deoxy-D-xylulose 5-phosphate. Pyruvate + D-Glyceraldehyde 3-phosphate <=> 1-Deoxy-D-xylulose 5-phosphate + CO2 (R05636, EC 2.2.1.7). Catalysed by 1-deoxy-D-xylulose-5-phosphate synthase: dxs (KIK02_16245).
2. 1-Deoxy-D-xylulose 5-phosphate <=> 2-C-Methyl-D-erythritol 4-phosphate. 2-C-Methyl-D-erythritol 4-phosphate + NADP+ <=> 1-Deoxy-D-xylulose 5-phosphate + NADPH + H+ (R05688, EC 1.1.1.267). Catalysed by 1-deoxy-D-xylulose-5-phosphate reductoisomerase: dxr (KIK02_09665).
3. 2-C-Methyl-D-erythritol 4-phosphate <=> 4-(Cytidine 5'-diphospho)-2-C-methyl-D-erythritol. 2-C-Methyl-D-erythritol 4-phosphate + CTP <=> 4-(Cytidine 5'-diphospho)-2-C-methyl-D-erythritol + Diphosphate (R05633, EC 2.7.7.60). Catalysed by 2-C-methyl-D-erythritol 4-phosphate cytidylyltransferase: ispD (KIK02_10775).
4. 4-(Cytidine 5'-diphospho)-2-C-methyl-D-erythritol <=> 2-Phospho-4-(cytidine 5'-diphospho)-2-C-methyl-D-erythritol. 4-(Cytidine 5'-diphospho)-2-C-methyl-D-erythritol + ATP <=> 2-Phospho-4-(cytidine 5'-diphospho)-2-C-methyl-D-erythritol + ADP (R05634, EC 2.7.1.148). Catalysed by 4-diphosphocytidyl-2-C-methyl-D-erythritol kinase: KIK02_16555.
5. 2-Phospho-4-(cytidine 5'-diphospho)-2-C-methyl-D-erythritol <=> 2-C-Methyl-D-erythritol 2,4-cyclodiphosphate. 2-Phospho-4-(cytidine 5'-diphospho)-2-C-methyl-D-erythritol <=> 2-C-Methyl-D-erythritol 2,4-cyclodiphosphate + CMP (R05637, EC 4.6.1.12). Catalysed by 2-C-methyl-D-erythritol 2,4-cyclodiphosphate synthase: ispF (KIK02_12875).
